Alanine, aspartate and glutamate metabolism in Neisseria meningitidis serogroup B (strain M04-240196)
Subsystem of Path2Models BMID000000142741, a genome-scale metabolic model of Neisseria meningitidis serogroup B (strain M04-240196). It holds 28 reactions and 19 genes.
The model assigns no subsystems; reactions are grouped by the KEGG pathway of their KEGG reaction, so a group may be only a fragment of its pathway. Arrows are two-way because the pipeline did not curate directions.

1. 5-phosphoribosylamine:diphosphate phospho-alpha-D-ribosyltransferase (glutamate-amidating), EC 2.4.2.14
   H2O + L-glutamine zwitterion + 5-phosphoribosyl diphosphate <=> diphosphate(3-) + 5-phosphonato-D-ribosylaminium(1-) + L-glutamate  (intracellular)
   Genes: NMBM04240196_1476

2. hydrogen-carbonate:L-glutamine amido-ligase (ADP-forming, carbamate-phosphorylating), EC 6.3.5.5
   H2O + 2 ATP + L-glutamine zwitterion + bicarbonate <=> 2 H(+) + carbamoyl phosphate(2-) + 2 ADP + L-glutamate + phosphate  (intracellular)
   Genes: NMBM04240196_1789 or NMBM04240196_1795

3. carbamoyl-phosphate:L-aspartate carbamoyltransferase, EC 2.1.3.2
   H(+) + N-carbamoyl-L-aspartate(2-) + phosphate <=> carbamoyl phosphate(2-) + L-aspartate(1-)  (intracellular)
   Genes: NMBM04240196_0109 or NMBM04240196_0110

4. IMP:L-aspartate ligase (GDP-forming), EC 6.3.4.4
   H(+) + IMP(2-) + L-aspartate(1-) + GTP <=> 2 H(+) + GDP(2-) + N(6)-(1,2-dicarboxylatoethyl)-AMP(4-) + phosphate  (intracellular)
   Genes: NMBM04240196_1351

5. N6-(1,2-dicarboxyethyl)AMP AMP-lyase (fumarate-forming), EC 4.3.2.2
   AMP + fumarate(2-) <=> N(6)-(1,2-dicarboxylatoethyl)-AMP(4-)  (intracellular)
   Genes: NMBM04240196_0291

6. L-Asparagine amidohydrolase, EC 3.5.1.1, 3.5.1.38, 3.5.5.4
   NH4(+) + L-aspartate(1-) <=> L-asparagine zwitterion + H2O  (intracellular)
   Genes: NMBM04240196_0543

7. L-aspartate:ammonia ligase (AMP-forming), EC 6.3.1.1, 6.3.5.4
   H(+) + diphosphate(3-) + AMP + L-asparagine zwitterion <=> NH4(+) + ATP + L-aspartate(1-)  (intracellular)
   Genes: NMBM04240196_0543

8. L-Aspartic acid:oxygen oxidoreductase (deaminating), EC 1.4.3.15, 1.4.3.16, 1.4.3.2
   H2O + dioxygen + L-aspartate(1-) <=> NH4(+) + hydrogen peroxide + oxaloacetate  (intracellular)
   Genes: NMBM04240196_0400

9. L-Aspartate ammonia-lyase, EC 3.5.1.38, 4.3.1.1
   NH4(+) + fumarate(2-) <=> L-aspartate(1-)  (intracellular)
   Genes: NMBM04240196_1131

10. L-Citrulline:L-aspartate ligase (AMP-forming), EC 6.3.4.5
   H(+) + diphosphate(3-) + AMP + (N(omega)-L-arginino)succinate(1-) <=> L-citrulline zwitterion + ATP + L-aspartate(1-)  (intracellular)
   Genes: NMBM04240196_2068

11. L-aspartate:L-glutamine amido-ligase (AMP-forming), EC 6.3.5.4
   H2O + ATP + L-glutamine zwitterion + L-aspartate(1-) <=> H(+) + diphosphate(3-) + AMP + L-asparagine zwitterion + L-glutamate  (intracellular)
   Genes: NMBM04240196_0543

12. L-Alanine:2-oxoglutarate aminotransferase, EC 2.6.1.2
   pyruvate + L-glutamate <=> 2-oxoglutarate + L-alanine zwitterion  (intracellular)
   Genes: NMBM04240196_0736

13. L-glutamate:NAD+ oxidoreductase (deaminating), EC 1.4.1.2, 1.4.1.3, 1.4.1.4
   H2O + NAD(+) + L-glutamate <=> H(+) + NADH(2-) + NH4(+) + 2-oxoglutarate  (intracellular)
   Genes: NMBM04240196_0733 or NMBM04240196_0525

14. L-Glutamate:NADP+ oxidoreductase (deaminating), EC 1.4.1.13, 1.4.1.2, 1.4.1.3, 1.4.1.4
   H2O + NADP(+) + L-glutamate <=> H(+) + NH4(+) + 2-oxoglutarate + NADPH  (intracellular)
   Genes: NMBM04240196_0525 or NMBM04240196_0733

15. L-glutamate:NAD+ oxidoreductase (transaminating), EC 1.4.1.14
   H(+) + NADH(2-) + 2-oxoglutarate + L-glutamine zwitterion <=> NAD(+) + 2 L-glutamate  (intracellular)
   Genes: NMBM04240196_0525 or NMBM04240196_0733

16. L-Glutamate:ammonia ligase (ADP-forming), EC 6.3.1.2
   H(+) + L-glutamine zwitterion + ADP + phosphate <=> NH4(+) + ATP + L-glutamate  (intracellular)
   Genes: NMBM04240196_0369

17. (S)-1-pyrroline-5-carboxylate:NAD+ oxidoreductase, EC 1.5.1.-, 1.5.1.12
   2 H2O + (S)-1-pyrroline-5-carboxylate + NAD(+) <=> H(+) + NADH(2-) + L-glutamate  (intracellular)
   Genes: NMBM04240196_0408

18. (S)-1-pyrroline-5-carboxylate:NADP+ oxidoreductase, EC 1.5.1.12
   2 H2O + (S)-1-pyrroline-5-carboxylate + NADP(+) <=> H(+) + NADPH + L-glutamate  (intracellular)
   Genes: NMBM04240196_0408

19. L-glutamine:D-fructose-6-phosphate isomerase (deaminating), EC 2.6.1.16
   L-glutamine zwitterion + beta-D-fructofuranose 6-phosphate(2-) <=> 2-ammonio-2-deoxy-D-glucopyranose 6-phosphate(1-) + L-glutamate  (intracellular)
   Genes: NMBM04240196_0027

20. L-Glutamine amidohydrolase, EC 1.4.1.13, 1.4.7.1, 3.5.1.2, 3.5.1.38, 4.3.3.6, 6.3.5.4, 6.3.5.5
   H2O + L-glutamine zwitterion <=> NH4(+) + L-glutamate  (intracellular)
   Genes: NMBM04240196_0369

21. L-Glutamate:NADP+ oxidoreductase (transaminating), EC 1.4.1.13
   H(+) + 2-oxoglutarate + L-glutamine zwitterion + NADPH <=> NADP(+) + 2 L-glutamate  (intracellular)
   Genes: NMBM04240196_0525 or NMBM04240196_0733

22. L-Aspartate:2-oxoglutarate aminotransferase, EC 2.6.1.1
   oxaloacetate + L-glutamate <=> 2-oxoglutarate + L-aspartate(1-)  (intracellular)
   Genes: NMBM04240196_0736

23. L-alanine:oxaloacetate aminotransferase, EC 2.6.1.12
   pyruvate + L-aspartate(1-) <=> L-alanine zwitterion + oxaloacetate  (intracellular)
   Genes: NMBM04240196_0736

24. L-Alanine:glyoxylate aminotransferase, EC 2.6.1.44
   pyruvate + glycine <=> L-alanine zwitterion + glyoxylate  (intracellular)
   Genes: NMBM04240196_0736

25. L-Alanine:NAD+ oxidoreductase (deaminating), EC 1.4.1.1
   H2O + L-alanine zwitterion + NAD(+) <=> H(+) + NADH(2-) + NH4(+) + pyruvate  (intracellular)
   Genes: NMBM04240196_0736

26. Succinate-semialdehyde:NAD+ oxidoreductase, EC 1.2.1.16, 1.2.1.24
   2 H(+) + NADH(2-) + succinate(2-) <=> 4-oxobutanoate + H2O + NAD(+)  (intracellular)
   Genes: NMBM04240196_0725

27. Succinate-semialdehyde:NADP+ oxidoreductase, EC 1.2.1.16, 1.2.1.79
   2 H(+) + succinate(2-) + NADPH <=> 4-oxobutanoate + H2O + NADP(+)  (intracellular)
   Genes: NMBM04240196_0725

28. 2-(Nomega-L-arginino)succinate arginine-lyase (fumarate-forming), EC 4.3.2.1
   L-argininium(1+) + fumarate(2-) <=> (N(omega)-L-arginino)succinate(1-)  (intracellular)
   Genes: NMBM04240196_1530